AGORA2 Finegoldia magna ATCC 53516: CoA synthesis
Organism: Finegoldia magna ATCC 53516
9 reactions and 7 genes.

reaction | equation | compartment | EC | gene rule | PMID
ACPS1: acyl-carrier protein synthase | apoprotein + CoA => acyl carrier protein + H+ + adenosine 3,5-bismonophosphate(4-) | cytosol | 2.7.8.7 | HMPREF0391_RS01720 | -
DPR: 2-dehydropantoate 2-reductase | 2-Dehydropantoate + H+ + NADPH => NADP+ + (R)-Pantoate | cytosol | 1.1.1.169 | 525282.5.627.peg | -
PNTK: Pantothenate Kinase | ATP + (R)-Pantothenate => D-4-Phosphopantothenate + ADP + H+ | cytosol | 2.7.1.33 | 525282.5.1103_9.peg | -
PPNCL3: Phosphopantothenate-Cysteine Ligase | D-4-Phosphopantothenate + ATP + L-cysteine => N-((R)-4-Phosphopantothenoyl)-L-cysteine + AMP + H+ + Diphosphate | cytosol | 6.3.2.-, 6.3.2.5 | HMPREF0391_RS07010 | -
PPCDC: Phosphopantothenoylcysteine Decarboxylase | N-((R)-4-Phosphopantothenoyl)-L-cysteine + H+ => CO2 + Pantetheine 4-phosphate | cytosol | 4.1.1.36 | 525282.5.911.peg | -
PTPAT: Phosphopantetheine Adenylyltransferase (Ec 2.7.7.3) | ATP + H+ + Pantetheine 4-phosphate => Dephospho-CoA + Diphosphate | cytosol | - | 525282.5.893_15.peg | -
DPCOAK: Dephospho Coenzyme A Kinase | ATP + Dephospho-CoA => ADP + CoA + H+ | cytosol | 2.7.1.24 | 525282.5.391_12.peg | -
r0578: ATP:Pantothenate 4-Phosphotransferase | ATP + pantetheine <=> ADP + H+ + Pantetheine 4-phosphate | cytosol | 2.7.1.33 | 525282.5.1103_9.peg | -
r0671: (R)-4-Phosphopantothenate:L-Cysteine Ligase Ec:6.3.2.5 | D-4-Phosphopantothenate + CTP + L-cysteine => N-((R)-4-Phosphopantothenoyl)-L-cysteine + CMP + H+ + Diphosphate | cytosol | 6.3.2.5 | 525282.5.911.peg | -